AGORA2 Escherichia coli E110019: Transport, periplasmatic (part 2 of 6)
Organism: Escherichia coli E110019
1127 reactions.

reaction | equation | compartment | EC | gene rule | PMID
AKGtex: 2-Oxoglutarate diffusion extracellular to periplasm | 2-Oxoglutarate [extracellular space] <=> 2-Oxoglutarate [periplasm] | several | - | - | -
AKGt2rpp: 2-oxoglutarate reversible transport via symport, periplasmatic | 2-Oxoglutarate [periplasm] + H+ [periplasm] <=> 2-Oxoglutarate [cytosol] + H+ [cytosol] | several | - | - | -
ALAASPtex: L-alanyl-L-aspartate diffusion extracellular to periplasm | L-alanyl-L-aspartate [extracellular space] <=> L-alanyl-L-aspartate [periplasm] | several | - | - | -
ALAASPabcpp: L-alanyl-L-aspartate transport via ABC system, periplasmatic | L-alanyl-L-aspartate [periplasm] + ATP [cytosol] + H2O [cytosol] => ADP [cytosol] + L-alanyl-L-aspartate [cytosol] + H+ [cytosol] + phosphate [cytosol] | several | - | - | -
ALAGLNtex: L-alanyl-L-glutamine diffusion extracellular to periplasm | L-alanyl-L-glutamine [extracellular space] <=> L-alanyl-L-glutamine [periplasm] | several | - | - | -
ALAGLNabcpp: L-alanyl-L-glutamine transport via ABC system, periplasmatic | L-alanyl-L-glutamine [periplasm] + ATP [cytosol] + H2O [cytosol] => ADP [cytosol] + L-alanyl-L-glutamine [cytosol] + H+ [cytosol] + phosphate [cytosol] | several | - | - | -
ALAGLUtex: L-alanyl-L-glutamate diffusion extracellular to periplasm | L-alanyl-L-glutamate [extracellular space] <=> L-alanyl-L-glutamate [periplasm] | several | - | - | -
ALAGLUabcpp: L-alanyl-L-glutamate transport via ABC system, periplasmatic | L-alanyl-L-glutamate [periplasm] + ATP [cytosol] + H2O [cytosol] => ADP [cytosol] + L-alanyl-L-glutamate [cytosol] + H+ [cytosol] + phosphate [cytosol] | several | - | - | -
ALAGLYtex: L-alanylglycine diffusion extracellular to periplasm | L-alanylglycine [extracellular space] <=> L-alanylglycine [periplasm] | several | - | - | -
ALAGLYabcpp: L-alanylglycine transport via ABC system, periplasmatic | L-alanylglycine [periplasm] + ATP [cytosol] + H2O [cytosol] => ADP [cytosol] + L-alanylglycine [cytosol] + H+ [cytosol] + phosphate [cytosol] | several | - | - | -
ALAHIStex: L-alanyl-L-histidine diffusion extracellular to periplasm | L-alanyl-L-histidine [extracellular space] <=> L-alanyl-L-histidine [periplasm] | several | - | - | -
ALAHISabcpp: L-alanyl-L-histidine transport via ABC system, periplasmatic | L-alanyl-L-histidine [periplasm] + ATP [cytosol] + H2O [cytosol] => ADP [cytosol] + L-alanyl-L-histidine [cytosol] + H+ [cytosol] + phosphate [cytosol] | several | - | - | -
ALALEUtex: L-alanyl-L-leucine diffusion extracellular to periplasm | L-alanyl-L-leucine [extracellular space] <=> L-alanyl-L-leucine [periplasm] | several | - | - | -
ALALEUabcpp: L-alanyl-L-leucine transport via ABC system, periplasmatic | L-alanyl-L-leucine [periplasm] + ATP [cytosol] + H2O [cytosol] => ADP [cytosol] + L-alanyl-L-leucine [cytosol] + H+ [cytosol] + phosphate [cytosol] | several | - | - | -
ALATHRtex: L-alanyl-L-threonine diffusion extracellular to periplasm | L-alanyl-L-threonine [extracellular space] <=> L-alanyl-L-threonine [periplasm] | several | - | - | -
ALATHRabcpp: L-alanyl-L-threonine transport via ABC system, periplasmatic | L-alanyl-L-threonine [periplasm] + ATP [cytosol] + H2O [cytosol] => ADP [cytosol] + L-alanyl-L-threonine [cytosol] + H+ [cytosol] + phosphate [cytosol] | several | - | - | -
ALA_Dtex: D-alanine diffusion extracellular to periplasm | D-alanine [extracellular space] <=> D-alanine [periplasm] | several | - | - | -
DALAt2pp: D-alanine transport in via proton symport (periplasm) | D-alanine [periplasm] + H+ [periplasm] => D-alanine [cytosol] + H+ [cytosol] | several | - | - | -
ALA_Ltex: L-alanine diffusion extracellular to periplasm | L-alanine [extracellular space] <=> L-alanine [periplasm] | several | - | - | -
ALAt2rpp: L-Alanine Reversible Transport via Proton Symport, periplasmatic | L-alanine [periplasm] + H+ [periplasm] <=> L-alanine [cytosol] + H+ [cytosol] | several | - | - | -
ALLTNtex: Allantoin diffusion extracellular to periplasm | Allantoin [extracellular space] <=> Allantoin [periplasm] | several | - | - | -
ALLTNt2rpp: Allatoin transport in via proton symport, periplasmatic | Allantoin [periplasm] + H+ [periplasm] <=> Allantoin [cytosol] + H+ [cytosol] | several | - | - | -
ALPZ_4OH_GLCtex: 4-Hydroxyalprazolam Glucuronide diffusion extracellular to periplasm | 4-Hydroxyalprazolam Glucuronide [extracellular space] <=> 4-Hydroxyalprazolam Glucuronide [periplasm] | several | - | - | -
ALPZ_4OH_GLCt2pp: Glucuronate transport in via proton symport 4-Hydroxyalprazolam Glucuronide, periplasmatic | 4-Hydroxyalprazolam Glucuronide [periplasm] + H+ [periplasm] => 4-Hydroxyalprazolam Glucuronide [cytosol] + H+ [cytosol] | several | - | - | -
ALPZ_4OHtepp: beta-glucuronidase reaction product export 4-Hydroxyalprazolam, periplasmatic | 4-Hydroxyalprazolam [cytosol] => 4-Hydroxyalprazolam [periplasm] | several | - | - | -
ALPZ_4OHtex: 4-Hydroxyalprazolam diffusion extracellular to periplasm | 4-Hydroxyalprazolam [extracellular space] <=> 4-Hydroxyalprazolam [periplasm] | several | - | - | -
ALPZ_AOH_GLCtex: Alpha-Hydroxyalprazolam Glucuronide diffusion extracellular to periplasm | Alpha-Hydroxyalprazolam Glucuronide [extracellular space] <=> Alpha-Hydroxyalprazolam Glucuronide [periplasm] | several | - | - | -
ALPZ_AOH_GLCt2pp: Glucuronate transport in via proton symport Alpha-Hydroxyalprazolam Glucuronide, periplasmatic | Alpha-Hydroxyalprazolam Glucuronide [periplasm] + H+ [periplasm] => Alpha-Hydroxyalprazolam Glucuronide [cytosol] + H+ [cytosol] | several | - | - | -
ALPZ_AOHtepp: beta-glucuronidase reaction product export Alpha-Hydroxyalprazolam, periplasmatic | Alpha-Hydroxyalprazolam [cytosol] => Alpha-Hydroxyalprazolam [periplasm] | several | - | - | -
ALPZ_AOHtex: Alpha-Hydroxyalprazolam diffusion extracellular to periplasm | Alpha-Hydroxyalprazolam [extracellular space] <=> Alpha-Hydroxyalprazolam [periplasm] | several | - | - | -
AM14_GLCtex: Desmethylalfentanil Glucuronide (AM14 Glucuronide) diffusion extracellular to periplasm | Desmethylalfentanil Glucuronide (AM14 Glucuronide) [extracellular space] <=> Desmethylalfentanil Glucuronide (AM14 Glucuronide) [periplasm] | several | - | - | -
AM14_GLCt2pp: Glucuronate transport in via proton symport Desmethylalfentanil Glucuronide (AM14 Glucuronide), periplasmatic | Desmethylalfentanil Glucuronide (AM14 Glucuronide) [periplasm] + H+ [periplasm] => Desmethylalfentanil Glucuronide (AM14 Glucuronide) [cytosol] + H+ [cytosol] | several | - | - | -
AM14tepp: beta-glucuronidase reaction product export Desmethylalfentanil (AM14), periplasmatic | Desmethylalfentanil (AM14) [cytosol] => Desmethylalfentanil (AM14) [periplasm] | several | - | - | -
AM14tex: Desmethylalfentanil (AM14) diffusion extracellular to periplasm | Desmethylalfentanil (AM14) [extracellular space] <=> Desmethylalfentanil (AM14) [periplasm] | several | - | - | -
AM1CCStepp: beta-glucuronidase reaction product export AM1c (cyclosporine), periplasmatic | AM1c (cyclosporine) [cytosol] => AM1c (cyclosporine) [periplasm] | several | - | - | -
AM1CCStex: AM1c (cyclosporine) diffusion extracellular to periplasm | AM1c (cyclosporine) [extracellular space] <=> AM1c (cyclosporine) [periplasm] | several | - | - | -
AM1CGLCtex: AM1c-glucuronide (cyclosporine) diffusion extracellular to periplasm | AM1c-glucuronide (cyclosporine) [extracellular space] <=> AM1c-glucuronide (cyclosporine) [periplasm] | several | - | - | -
AM1CGLCt2pp: Glucuronate transport in via proton symport AM1c-glucuronide (cyclosporine), periplasmatic | AM1c-glucuronide (cyclosporine) [periplasm] + H+ [periplasm] => AM1c-glucuronide (cyclosporine) [cytosol] + H+ [cytosol] | several | - | - | -
AM5_GLCtex: N-(4-Hydroxyphenyl)Propanamide Glucuronide (AM5 Glucuronide) diffusion extracellular to periplasm | N-(4-Hydroxyphenyl)Propanamide Glucuronide (AM5 Glucuronide) [extracellular space] <=> N-(4-Hydroxyphenyl)Propanamide Glucuronide (AM5 Glucuronide) [periplasm] | several | - | - | -
AM5_GLCt2pp: Glucuronate transport in via proton symport N-(4-Hydroxyphenyl)Propanamide Glucuronide (AM5 Glucuronide), periplasmatic | N-(4-Hydroxyphenyl)Propanamide Glucuronide (AM5 Glucuronide) [periplasm] + H+ [periplasm] => N-(4-Hydroxyphenyl)Propanamide Glucuronide (AM5 Glucuronide) [cytosol] + H+ [cytosol] | several | - | - | -
AM5tepp: beta-glucuronidase reaction product export N-(4-Hydroxyphenyl)Propanamide (AM5), periplasmatic | N-(4-Hydroxyphenyl)Propanamide (AM5) [cytosol] => N-(4-Hydroxyphenyl)Propanamide (AM5) [periplasm] | several | - | - | -
AM5tex: N-(4-Hydroxyphenyl)Propanamide (AM5) diffusion extracellular to periplasm | N-(4-Hydroxyphenyl)Propanamide (AM5) [extracellular space] <=> N-(4-Hydroxyphenyl)Propanamide (AM5) [periplasm] | several | - | - | -
AM6_GLCtex: Desmethylnoralfentanil Glucuronide (AM6 Glucuronide) diffusion extracellular to periplasm | Desmethylnoralfentanil Glucuronide (AM6 Glucuronide) [extracellular space] <=> Desmethylnoralfentanil Glucuronide (AM6 Glucuronide) [periplasm] | several | - | - | -
AM6_GLCt2pp: Glucuronate transport in via proton symport Desmethylnoralfentanil Glucuronide (AM6 Glucuronide), periplasmatic | Desmethylnoralfentanil Glucuronide (AM6 Glucuronide) [periplasm] + H+ [periplasm] => Desmethylnoralfentanil Glucuronide (AM6 Glucuronide) [cytosol] + H+ [cytosol] | several | - | - | -
AM6tepp: beta-glucuronidase reaction product export Desmethylnoralfentanil (AM6), periplasmatic | Desmethylnoralfentanil (AM6) [cytosol] => Desmethylnoralfentanil (AM6) [periplasm] | several | - | - | -
AM6tex: Desmethylnoralfentanil (AM6) diffusion extracellular to periplasm | Desmethylnoralfentanil (AM6) [extracellular space] <=> Desmethylnoralfentanil (AM6) [periplasm] | several | - | - | -
AMIO_C_GLCtex: Carboxylamiodarone Glucuronide (M19) diffusion extracellular to periplasm | Carboxylamiodarone Glucuronide (M19) [extracellular space] <=> Carboxylamiodarone Glucuronide (M19) [periplasm] | several | - | - | -
AMIO_C_GLCt2pp: Glucuronate transport in via proton symport Carboxylamiodarone Glucuronide (M19), periplasmatic | Carboxylamiodarone Glucuronide (M19) [periplasm] + H+ [periplasm] => Carboxylamiodarone Glucuronide (M19) [cytosol] + H+ [cytosol] | several | - | - | -
AMIO_Ctepp: beta-glucuronidase reaction product export Carboxylamiodarone (M12), periplasmatic | Carboxylamiodarone (M12) [cytosol] => Carboxylamiodarone (M12) [periplasm] | several | - | - | -
AMIO_Ctex: Carboxylamiodarone (M12) diffusion extracellular to periplasm | Carboxylamiodarone (M12) [extracellular space] <=> Carboxylamiodarone (M12) [periplasm] | several | - | - | -
AMIO_GLCtex: Amiodarone Glucuronide (M16) diffusion extracellular to periplasm | Amiodarone Glucuronide (M16) [extracellular space] <=> Amiodarone Glucuronide (M16) [periplasm] | several | - | - | -
AMIO_GLCt2pp: Glucuronate transport in via proton symport Amiodarone Glucuronide (M16), periplasmatic | Amiodarone Glucuronide (M16) [periplasm] + H+ [periplasm] => Amiodarone Glucuronide (M16) [cytosol] + H+ [cytosol] | several | - | - | -
AMIOtepp: beta-glucuronidase reaction product export Amiodarone, periplasmatic | Amiodarone [cytosol] => Amiodarone [periplasm] | several | - | - | -
AMIOtex: Amiodarone diffusion extracellular to periplasm | Amiodarone [extracellular space] <=> Amiodarone [periplasm] | several | - | - | -
AMNTD_M6_GLCtex: Amantadine M6 Glucuronide diffusion extracellular to periplasm | Amantadine M6 Glucuronide [extracellular space] <=> Amantadine M6 Glucuronide [periplasm] | several | - | - | -
AMNTD_M6_GLCt2pp: Glucuronate transport in via proton symport Amantadine M6 Glucuronide, periplasmatic | Amantadine M6 Glucuronide [periplasm] + H+ [periplasm] => Amantadine M6 Glucuronide [cytosol] + H+ [cytosol] | several | - | - | -
AMNTD_M6tepp: beta-glucuronidase reaction product export Oxidation Product Of M3 M6, periplasmatic | Oxidation Product Of M3 M6 [cytosol] => Oxidation Product Of M3 M6 [periplasm] | several | - | - | -
AMNTD_M6tex: Oxidation Product Of M3 M6 diffusion extracellular to periplasm | Oxidation Product Of M3 M6 [extracellular space] <=> Oxidation Product Of M3 M6 [periplasm] | several | - | - | -
AMN_B_GLY_GLCtex: 4-Aminobenzoylglycine Glucuronide diffusion extracellular to periplasm | 4-Aminobenzoylglycine Glucuronide [extracellular space] <=> 4-Aminobenzoylglycine Glucuronide [periplasm] | several | - | - | -
AMN_B_GLY_GLCt2pp: Glucuronate transport in via proton symport 4-Aminobenzoylglycine Glucuronide, periplasmatic | 4-Aminobenzoylglycine Glucuronide [periplasm] + H+ [periplasm] => 4-Aminobenzoylglycine Glucuronide [cytosol] + H+ [cytosol] | several | - | - | -
AMN_B_GLYtepp: beta-glucuronidase reaction product export 4-Aminobenzoylglycine, periplasmatic | 4-Aminobenzoylglycine [cytosol] => 4-Aminobenzoylglycine [periplasm] | several | - | - | -
AMN_B_GLYtex: 4-Aminobenzoylglycine diffusion extracellular to periplasm | 4-Aminobenzoylglycine [extracellular space] <=> 4-Aminobenzoylglycine [periplasm] | several | - | - | -
ANZPtex: 7-Amino Nitrozepam diffusion extracellular to periplasm | 7-Amino Nitrozepam [extracellular space] <=> 7-Amino Nitrozepam [periplasm] | several | - | - | -
ARAB_Ltex: L-arabinose diffusion extracellular to periplasm | L-arabinose [extracellular space] <=> L-arabinose [periplasm] | several | - | - | -
ARBabcpp: L-arabinose transport via ABC system, periplasmatic | L-arabinose [periplasm] + ATP [cytosol] + H2O [cytosol] => ADP [cytosol] + L-arabinose [cytosol] + H+ [cytosol] + phosphate [cytosol] | several | 3.6.3.17 | - | -
ARBt2rpp: L-arabinose transport via proton symport, periplasmatic | L-arabinose [periplasm] + H+ [periplasm] <=> L-arabinose [cytosol] + H+ [cytosol] | several | - | - | -
ARBTtex: Arbutin diffusion extracellular to periplasm | Arbutin [extracellular space] <=> Arbutin [periplasm] | several | - | - | -
ARBTptspp: arbutin transport via PEP:Pyr PTS, periplasmatic | Arbutin [periplasm] + Phosphoenolpyruvate [cytosol] => Arbutin 6-phosphate [cytosol] + Pyruvate [cytosol] | several | - | - | -
ARG_Ltex: L-arginine diffusion extracellular to periplasm | L-arginine [extracellular space] <=> L-arginine [periplasm] | several | - | - | -
ARGabcpp: L-arginine transport via ABC system, periplasmatic | L-arginine [periplasm] + ATP [cytosol] + H2O [cytosol] => ADP [cytosol] + L-arginine [cytosol] + H+ [cytosol] + phosphate [cytosol] | several | 3.6.3.21 | - | -
r1667pp: Y+Lat2 Utilized Transport, periplasmatic | L-arginine [periplasm] + Ornithine [cytosol] <=> L-arginine [cytosol] + Ornithine [periplasm] | several | - | - | -
ORNabcpp: ornithine transport via ABC system, periplasmatic | ATP [cytosol] + H2O [cytosol] + Ornithine [periplasm] => ADP [cytosol] + H+ [cytosol] + Ornithine [cytosol] + phosphate [cytosol] | several | 3.6.3.21 | - | -
PTRCORNt7pp: putrescine/ornithine antiporter, periplasmatic | Ornithine [cytosol] + Putrescine [periplasm] <=> Ornithine [periplasm] + Putrescine [cytosol] | several | - | - | -
ORNtex: Ornithine diffusion extracellular to periplasm | Ornithine [extracellular space] <=> Ornithine [periplasm] | several | - | - | -
PTRCtex2pp: putrescine excretion (cytosol to extracellular), periplasmatic | Putrescine [cytosol] => Putrescine [periplasm] | several | - | - | -
PTRCabcpp: Putrescine-ABC transport, periplasmatic | ATP [cytosol] + H2O [cytosol] + Putrescine [periplasm] => ADP [cytosol] + H+ [cytosol] + phosphate [cytosol] + Putrescine [cytosol] | several | 3.6.3.31 | - | -
PTRCt2pp: putrescine transport in via proton symport, periplasmatic | H+ [periplasm] + Putrescine [periplasm] => H+ [cytosol] + Putrescine [cytosol] | several | - | - | -
PTRCtex: Putrescine diffusion extracellular to periplasm | Putrescine [extracellular space] <=> Putrescine [periplasm] | several | - | - | -
ASN_Ltex: L-asparagine diffusion extracellular to periplasm | L-asparagine [extracellular space] <=> L-asparagine [periplasm] | several | - | - | -
ASNt2rpp: L-asparagine reversible transport via proton symport, periplasmatic | L-asparagine [periplasm] + H+ [periplasm] <=> L-asparagine [cytosol] + H+ [cytosol] | several | - | - | -
ASO3tex: arsenite diffusion extracellular to periplasm | arsenite [extracellular space] <=> arsenite [periplasm] | several | - | - | -
ASO3tpp: arsenite transport via diffusion, periplasmatic | arsenite [periplasm] <=> arsenite [cytosol] | several | - | - | -
ASO4tex: arsenate diffusion extracellular to periplasm | arsenate [extracellular space] <=> arsenate [periplasm] | several | - | - | -
ASO4tpp: Arsenate transport via permease, periplasmatic | arsenate [periplasm] <=> arsenate [cytosol] | several | - | - | -
ASP_Ltex: L-aspartate diffusion extracellular to periplasm | L-aspartate [extracellular space] <=> L-aspartate [periplasm] | several | - | - | -
ASPabcpp: L-aspartate transport via ABC system, periplasmatic | L-aspartate [periplasm] + ATP [cytosol] + H2O [cytosol] => ADP [cytosol] + L-aspartate [cytosol] + H+ [cytosol] + phosphate [cytosol] | several | 3.6.3.21 | - | -
ASPt2_2ipp: Aspartate transport via proton symport (2 H) irreversible, periplasmatic | L-aspartate [periplasm] + 2 H+ [periplasm] => L-aspartate [cytosol] + 2 H+ [cytosol] | several | - | - | -
ASPt2_3pp: L-asparate transport via proton symport (3 H), periplasmatic | L-aspartate [periplasm] + 3 H+ [periplasm] => L-aspartate [cytosol] + 3 H+ [cytosol] | several | - | - | -
ATVACIDtepp: beta-glucuronidase reaction product export atorvastatin-acid, periplasmatic | atorvastatin-acid [cytosol] => atorvastatin-acid [periplasm] | several | - | - | -
ATVACIDtex: atorvastatin-acid diffusion extracellular to periplasm | atorvastatin-acid [extracellular space] <=> atorvastatin-acid [periplasm] | several | - | - | -
ATVACYLGLUCtex: atorvastatin-acyl-glucuronide / G2 diffusion extracellular to periplasm | atorvastatin-acyl-glucuronide / G2 [extracellular space] <=> atorvastatin-acyl-glucuronide / G2 [periplasm] | several | - | - | -
ATVACYLGLUCt2pp: Glucuronate transport in via proton symport atorvastatin-acyl-glucuronide / G2, periplasmatic | atorvastatin-acyl-glucuronide / G2 [periplasm] + H+ [periplasm] => atorvastatin-acyl-glucuronide / G2 [cytosol] + H+ [cytosol] | several | - | - | -
ATVETHGLUCtex: atorvastatin-ether-glucuronide -G1 diffusion extracellular to periplasm | atorvastatin-ether-glucuronide -G1 [extracellular space] <=> atorvastatin-ether-glucuronide -G1 [periplasm] | several | - | - | -
ATVETHGLUCt2pp: Glucuronate transport in via proton symport atorvastatin-ether-glucuronide -G1, periplasmatic | atorvastatin-ether-glucuronide -G1 [periplasm] + H+ [periplasm] => atorvastatin-ether-glucuronide -G1 [cytosol] + H+ [cytosol] | several | - | - | -
ATVLACGLUCtex: atorvastatin-lactone-ether-glucuronide / G3 diffusion extracellular to periplasm | atorvastatin-lactone-ether-glucuronide / G3 [extracellular space] <=> atorvastatin-lactone-ether-glucuronide / G3 [periplasm] | several | - | - | -
ATVLACGLUCt2pp: Glucuronate transport in via proton symport atorvastatin-lactone-ether-glucuronide / G3, periplasmatic | atorvastatin-lactone-ether-glucuronide / G3 [periplasm] + H+ [periplasm] => atorvastatin-lactone-ether-glucuronide / G3 [cytosol] + H+ [cytosol] | several | - | - | -
ATVLACtepp: beta-glucuronidase reaction product export atorvastatin-lactone, periplasmatic | atorvastatin-lactone [cytosol] => atorvastatin-lactone [periplasm] | several | - | - | -
ATVLACtex: atorvastatin-lactone diffusion extracellular to periplasm | atorvastatin-lactone [extracellular space] <=> atorvastatin-lactone [periplasm] | several | - | - | -
BHPM_GLCtex: Bis-(P-Hydroxy-Phenyl)-Pyridyl-2-Methane Glucuronide diffusion extracellular to periplasm | Bis-(P-Hydroxy-Phenyl)-Pyridyl-2-Methane Glucuronide [extracellular space] <=> Bis-(P-Hydroxy-Phenyl)-Pyridyl-2-Methane Glucuronide [periplasm] | several | - | - | -
BHPM_GLCt2pp: Glucuronate transport in via proton symport Bis-(P-Hydroxy-Phenyl)-Pyridyl-2-Methane Glucuronide, periplasmatic | Bis-(P-Hydroxy-Phenyl)-Pyridyl-2-Methane Glucuronide [periplasm] + H+ [periplasm] => Bis-(P-Hydroxy-Phenyl)-Pyridyl-2-Methane Glucuronide [cytosol] + H+ [cytosol] | several | - | - | -
BHPMtepp: beta-glucuronidase reaction product export (Bis-(P-Hydroxyphenyl)-Pyridyl-2-Methane, periplasmatic | (Bis-(P-Hydroxyphenyl)-Pyridyl-2-Methane [cytosol] => (Bis-(P-Hydroxyphenyl)-Pyridyl-2-Methane [periplasm] | several | - | - | -
BHPMtex: (Bis-(P-Hydroxyphenyl)-Pyridyl-2-Methane diffusion extracellular to periplasm | (Bis-(P-Hydroxyphenyl)-Pyridyl-2-Methane [extracellular space] <=> (Bis-(P-Hydroxyphenyl)-Pyridyl-2-Methane [periplasm] | several | - | - | -
BILR_355tepp: beta-glucuronidase reaction product export BILR 355, periplasmatic | BILR 355 [cytosol] => BILR 355 [periplasm] | several | - | - | -
BILR_355tex: BILR 355 diffusion extracellular to periplasm | BILR 355 [extracellular space] <=> BILR 355 [periplasm] | several | - | - | -
BILR_M10tex: BILR M10 diffusion extracellular to periplasm | BILR M10 [extracellular space] <=> BILR M10 [periplasm] | several | - | - | -
BILR_M10t2pp: Glucuronate transport in via proton symport BILR M10, periplasmatic | BILR M10 [periplasm] + H+ [periplasm] => BILR M10 [cytosol] + H+ [cytosol] | several | - | - | -
BILR_M12tex: BILR M12 diffusion extracellular to periplasm | BILR M12 [extracellular space] <=> BILR M12 [periplasm] | several | - | - | -
BILR_M12t2pp: Glucuronate transport in via proton symport BILR M12, periplasmatic | BILR M12 [periplasm] + H+ [periplasm] => BILR M12 [cytosol] + H+ [cytosol] | several | - | - | -
BILR_M14tepp: beta-glucuronidase reaction product export BILR M14, periplasmatic | BILR M14 [cytosol] => BILR M14 [periplasm] | several | - | - | -
BILR_M14tex: BILR M14 diffusion extracellular to periplasm | BILR M14 [extracellular space] <=> BILR M14 [periplasm] | several | - | - | -
BILR_M15tex: BILR M15 diffusion extracellular to periplasm | BILR M15 [extracellular space] <=> BILR M15 [periplasm] | several | - | - | -
BILR_M15t2pp: Glucuronate transport in via proton symport BILR M15, periplasmatic | BILR M15 [periplasm] + H+ [periplasm] => BILR M15 [cytosol] + H+ [cytosol] | several | - | - | -
BILR_M16tex: BILR M16 diffusion extracellular to periplasm | BILR M16 [extracellular space] <=> BILR M16 [periplasm] | several | - | - | -
BILR_M16t2pp: Glucuronate transport in via proton symport BILR M16, periplasmatic | BILR M16 [periplasm] + H+ [periplasm] => BILR M16 [cytosol] + H+ [cytosol] | several | - | - | -
BILR_M7tepp: beta-glucuronidase reaction product export BILR M7, periplasmatic | BILR M7 [cytosol] => BILR M7 [periplasm] | several | - | - | -
BILR_M7tex: BILR M7 diffusion extracellular to periplasm | BILR M7 [extracellular space] <=> BILR M7 [periplasm] | several | - | - | -
BSN_GLCtex: Bosentan Glucuronide diffusion extracellular to periplasm | Bosentan Glucuronide [extracellular space] <=> Bosentan Glucuronide [periplasm] | several | - | - | -
BSN_GLCt2pp: Glucuronate transport in via proton symport Bosentan Glucuronide, periplasmatic | Bosentan Glucuronide [periplasm] + H+ [periplasm] => Bosentan Glucuronide [cytosol] + H+ [cytosol] | several | - | - | -
BSNtepp: beta-glucuronidase reaction product export Bosentan, periplasmatic | Bosentan [cytosol] => Bosentan [periplasm] | several | - | - | -
BSNtex: Bosentan diffusion extracellular to periplasm | Bosentan [extracellular space] <=> Bosentan [periplasm] | several | - | - | -
BTNtex: Biotin diffusion extracellular to periplasm | Biotin [extracellular space] <=> Biotin [periplasm] | several | - | - | -
BTNT5rpp: Biotin uptake via permease (reversible), periplasmatic | Biotin [periplasm] <=> Biotin [cytosol] | several | - | - | -
BUTSO3tex: butanesulfonate diffusion extracellular to periplasm | butanesulfonate [extracellular space] <=> butanesulfonate [periplasm] | several | - | - | -
BUTSO3abcpp: butanesulfonate transport via ABC system, periplasmatic | ATP [cytosol] + butanesulfonate [periplasm] + H2O [cytosol] => ADP [cytosol] + butanesulfonate [cytosol] + H+ [cytosol] + phosphate [cytosol] | several | - | - | -
BZAMt2rpp: Benzamide transport via proton symport, periplasm | Benzamide [periplasm] + H+ [periplasm] <=> Benzamide [cytosol] + H+ [cytosol] | several | - | - | -
BZ_GLCtex: Benzoic Acid Glucuronide diffusion extracellular to periplasm | Benzoic Acid Glucuronide [extracellular space] <=> Benzoic Acid Glucuronide [periplasm] | several | - | - | -
BZ_GLCt2pp: Glucuronate transport in via proton symport Benzoic Acid Glucuronide, periplasmatic | Benzoic Acid Glucuronide [periplasm] + H+ [periplasm] => Benzoic Acid Glucuronide [cytosol] + H+ [cytosol] | several | - | - | -
BZtepp: beta-glucuronidase reaction product export Benzoate, periplasmatic | benzoate [cytosol] => benzoate [periplasm] | several | - | - | -
BZtex: benzoate diffusion extracellular to periplasm | benzoate [extracellular space] <=> benzoate [periplasm] | several | - | - | -
C02528tex: chenodeoxycholate diffusion extracellular to periplasm | chenodeoxycholate [extracellular space] <=> chenodeoxycholate [periplasm] | several | - | - | -
BIACt2pp: Bile acid transport, chenodeoxycholate, periplasmatic | chenodeoxycholate [periplasm] + H+ [periplasm] <=> chenodeoxycholate [cytosol] + H+ [cytosol] | several | - | - | -
CA2tex: calcium(2+) diffusion extracellular to periplasm | calcium(2+) [extracellular space] <=> calcium(2+) [periplasm] | several | 3.6.3.8 | - | -
CAt4ipp: Calcium transport via proton antiport, irreversible, periplasmatic | calcium(2+) [periplasm] + H+ [cytosol] => calcium(2+) [cytosol] + H+ [periplasm] | several | - | - | -
CARIBUPGLU_Stex: S-carboxy ibuprofen glucuronide diffusion extracellular to periplasm | S-carboxy ibuprofen glucuronide [extracellular space] <=> S-carboxy ibuprofen glucuronide [periplasm] | several | - | - | -
CARIBUPGLU_St2pp: Glucuronate transport in via proton symport (in),S-carboxy ibuprofen glucuronide, periplasmatic | S-carboxy ibuprofen glucuronide [periplasm] + H+ [periplasm] => S-carboxy ibuprofen glucuronide [cytosol] + H+ [cytosol] | several | - | - | -
CARIBUP_Stepp: beta-glucuronidase reaction product export,S-carboxy ibuprofen, periplasmatic | S-carboxy ibuprofen [cytosol] => S-carboxy ibuprofen [periplasm] | several | - | - | -
CARIBUP_Stex: S-carboxy ibuprofen diffusion extracellular to periplasm | S-carboxy ibuprofen [extracellular space] <=> S-carboxy ibuprofen [periplasm] | several | - | - | -
CBL1tex: Cob(I)alamin diffusion extracellular to periplasm | Cob(I)alamin [extracellular space] <=> Cob(I)alamin [periplasm] | several | - | - | -
CBL1abcpp: Cob(1)alamin transport via ABC system, periplasmatic | ATP [cytosol] + Cob(I)alamin [periplasm] + H2O [cytosol] => ADP [cytosol] + Cob(I)alamin [cytosol] + H+ [cytosol] + phosphate [cytosol] | several | 3.6.3.33 | - | -
CBl1tepp: Cobalamin secretion, periplasmatic | Cob(I)alamin [cytosol] => Cob(I)alamin [periplasm] | several | - | - | -
CBL2tex: Cob(II)alamin diffusion extracellular to periplasm | Cob(II)alamin [extracellular space] <=> Cob(II)alamin [periplasm] | several | - | - | -
CBL2abcpp: Cob(II)alamin transport via ABC system, periplasmatic | ATP [cytosol] + Cob(II)alamin [periplasm] + H2O [cytosol] => ADP [cytosol] + Cob(II)alamin [cytosol] + H+ [cytosol] + phosphate [cytosol] | several | - | - | -
CBZ_GLCtex: Carbamazepine Glucuronide diffusion extracellular to periplasm | Carbamazepine Glucuronide [extracellular space] <=> Carbamazepine Glucuronide [periplasm] | several | - | - | -
CBZ_GLCt2pp: Glucuronate transport in via proton symport Carbamazepine Glucuronide, periplasmatic | Carbamazepine Glucuronide [periplasm] + H+ [periplasm] => Carbamazepine Glucuronide [cytosol] + H+ [cytosol] | several | - | - | -
CBZtepp: beta-glucuronidase reaction product export Carbamazepine, periplasmatic | Carbamazepine [cytosol] => Carbamazepine [periplasm] | several | - | - | -
CBZtex: Carbamazepine diffusion extracellular to periplasm | Carbamazepine [extracellular space] <=> Carbamazepine [periplasm] | several | - | - | -
CD2abc1pp: cadmium transport out via ABC system, periplasmatic | ATP [cytosol] + Cadmium [cytosol] + H2O [cytosol] => ADP [cytosol] + Cadmium [periplasm] + H+ [cytosol] + phosphate [cytosol] | several | - | - | -
CD2tex: Cadmium diffusion extracellular to periplasm | Cadmium [extracellular space] <=> Cadmium [periplasm] | several | - | - | -
CD6168_GLCtex: CD6168 Glucuronide diffusion extracellular to periplasm | CD6168 Glucuronide [extracellular space] <=> CD6168 Glucuronide [periplasm] | several | - | - | -
CD6168_GLCt2pp: Glucuronate transport in via proton symport CD6168 Glucuronide, periplasmatic | CD6168 Glucuronide [periplasm] + H+ [periplasm] => CD6168 Glucuronide [cytosol] + H+ [cytosol] | several | - | - | -
CD6168tepp: beta-glucuronidase reaction product export CD6168, periplasmatic | CD6168 [cytosol] => CD6168 [periplasm] | several | - | - | -
CD6168tex: CD6168 diffusion extracellular to periplasm | CD6168 [extracellular space] <=> CD6168 [periplasm] | several | - | - | -
CELLBtex: cellobiose diffusion extracellular to periplasm | cellobiose [extracellular space] <=> cellobiose [periplasm] | several | - | - | -
CELBptspp: cellobiose transport via PEPPyr PTS, periplasmatic | cellobiose [periplasm] + Phosphoenolpyruvate [cytosol] => 6-Phospho-beta-D-glucosyl-(1,4)-D-glucose [cytosol] + Pyruvate [cytosol] | several | - | - | -
CGLYtex: L-cysteinylglycine diffusion extracellular to periplasm | L-cysteinylglycine [extracellular space] <=> L-cysteinylglycine [periplasm] | several | - | - | -
CGLYabcpp: L-cysteinylglycine transport via ABC system, periplasmatic | ATP [cytosol] + L-cysteinylglycine [periplasm] + H2O [cytosol] => ADP [cytosol] + L-cysteinylglycine [cytosol] + H+ [cytosol] + phosphate [cytosol] | several | - | - | -
CHLPHNCL_GLCtex: Chloramphenicol 3-Glucuronide diffusion extracellular to periplasm | Chloramphenicol 3-Glucuronide [extracellular space] <=> Chloramphenicol 3-Glucuronide [periplasm] | several | - | - | -
CHLPHNCL_GLCt2pp: Glucuronate transport in via proton symport Chloramphenicol 3-Glucuronide, periplasmatic | Chloramphenicol 3-Glucuronide [periplasm] + H+ [periplasm] => Chloramphenicol 3-Glucuronide [cytosol] + H+ [cytosol] | several | - | - | -
CHLPHNCLtepp: beta-glucuronidase reaction product export Chloramphenicol, periplasmatic | Chloramphenicol [cytosol] => Chloramphenicol [periplasm] | several | - | - | -
CHLPHNCLtex: Chloramphenicol diffusion extracellular to periplasm | Chloramphenicol [extracellular space] <=> Chloramphenicol [periplasm] | several | - | - | -
CHOLATEtex: Cholate diffusion extracellular to periplasm | Cholate [extracellular space] <=> Cholate [periplasm] | several | - | - | -
BIACt1pp: Bile acid transport, cholate, periplasmatic | Cholate [periplasm] + H+ [periplasm] <=> Cholate [cytosol] + H+ [cytosol] | several | - | - | -
CHOLtex: Choline diffusion extracellular to periplasm | Choline [extracellular space] <=> Choline [periplasm] | several | - | - | -
CHLt2rpp: choline transport via proton symport, reversible, periplasmatic | Choline [periplasm] + H+ [periplasm] <=> Choline [cytosol] + H+ [cytosol] | several | - | - | -
CITtex: Citrate diffusion extracellular to periplasm | Citrate [extracellular space] <=> Citrate [periplasm] | several | - | - | -
CITt7pp: Citrate transport via succinate antiport, periplasmatic | Citrate [periplasm] + Succinate [cytosol] <=> Citrate [cytosol] + Succinate [periplasm] | several | - | - | -
SUCCt2_2pp: succinate transport via proton symport (2 H), periplasmatic | 2 H+ [periplasm] + Succinate [periplasm] => 2 H+ [cytosol] + Succinate [cytosol] | several | - | - | -
SUCCt2_3pp: Succintate transport via proton symport (3 H), periplasmatic | 3 H+ [periplasm] + Succinate [periplasm] => 3 H+ [cytosol] + Succinate [cytosol] | several | - | - | -
SUCCtex: Succinate diffusion extracellular to periplasm | Succinate [extracellular space] <=> Succinate [periplasm] | several | - | - | -
FEDCabcpp: iron (III) dicitrate transport via ABC system, periplasmatic | ATP [cytosol] + 2 Citrate [periplasm] + Fe3+ [periplasm] + H2O [cytosol] => ADP [cytosol] + 2 Citrate [cytosol] + Fe3+ [cytosol] + H+ [cytosol] + phosphate [cytosol] | several | - | - | -
CLCXB_C_GLCtex: Carboxycelecoxib Glucuronide diffusion extracellular to periplasm | Carboxycelecoxib Glucuronide [extracellular space] <=> Carboxycelecoxib Glucuronide [periplasm] | several | - | - | -
CLCXB_C_GLCt2pp: Glucuronate transport in via proton symport Carboxycelecoxib Glucuronide, periplasmatic | Carboxycelecoxib Glucuronide [periplasm] + H+ [periplasm] => Carboxycelecoxib Glucuronide [cytosol] + H+ [cytosol] | several | - | - | -
CLCXB_Ctepp: beta-glucuronidase reaction product export Carboxycelecoxib, periplasmatic | Carboxycelecoxib [cytosol] => Carboxycelecoxib [periplasm] | several | - | - | -
CLCXB_Ctex: Carboxycelecoxib diffusion extracellular to periplasm | Carboxycelecoxib [extracellular space] <=> Carboxycelecoxib [periplasm] | several | - | - | -
CLCXB_GLCtex: Celecoxib Glucuronide diffusion extracellular to periplasm | Celecoxib Glucuronide [extracellular space] <=> Celecoxib Glucuronide [periplasm] | several | - | - | -
CLCXB_GLCt2pp: Glucuronate transport in via proton symport Celecoxib Glucuronide, periplasmatic | Celecoxib Glucuronide [periplasm] + H+ [periplasm] => Celecoxib Glucuronide [cytosol] + H+ [cytosol] | several | - | - | -
CLCXBtepp: beta-glucuronidase reaction product export Celecoxib, periplasmatic | Celecoxib [cytosol] => Celecoxib [periplasm] | several | - | - | -
CLCXBtex: Celecoxib diffusion extracellular to periplasm | Celecoxib [extracellular space] <=> Celecoxib [periplasm] | several | - | - | -
CLOBI_Ctepp: beta-glucuronidase reaction product export Clopidogrel Carboxylic Acid, periplasmatic | Clopidogrel Carboxylic Acid [cytosol] => Clopidogrel Carboxylic Acid [periplasm] | several | - | - | -
CLOBI_Ctex: Clopidogrel Carboxylic Acid diffusion extracellular to periplasm | Clopidogrel Carboxylic Acid [extracellular space] <=> Clopidogrel Carboxylic Acid [periplasm] | several | - | - | -
CLOBI_GLCtex: Clopidogrel Acyl-Beta-D-Glucuronide diffusion extracellular to periplasm | Clopidogrel Acyl-Beta-D-Glucuronide [extracellular space] <=> Clopidogrel Acyl-Beta-D-Glucuronide [periplasm] | several | - | - | -
CLOBI_GLCt2pp: Glucuronate transport in via proton symport Clopidogrel Acyl-Beta-D-Glucuronide, periplasmatic | Clopidogrel Acyl-Beta-D-Glucuronide [periplasm] + H+ [periplasm] => Clopidogrel Acyl-Beta-D-Glucuronide [cytosol] + H+ [cytosol] | several | - | - | -
CLtex: Chloride diffusion extracellular to periplasm | Chloride [extracellular space] <=> Chloride [periplasm] | several | - | - | -
r2137pp: Major Facilitator(MFS) TCDB:2.A.1.14.6, periplasmatic | Chloride [periplasm] <=> Chloride [cytosol] | several | - | - | -
CO2tex: carbon dioxide diffusion extracellular to periplasm | CO2 [extracellular space] <=> CO2 [periplasm] | several | - | - | -
CO2tpp: CO2 Transporter via Diffusion, periplasmatic | CO2 [periplasm] <=> CO2 [cytosol] | several | - | - | -
COBALT2tex: Co2+ diffusion extracellular to periplasm | Co2+ [extracellular space] <=> Co2+ [periplasm] | several | - | - | -
COBALTt5pp: cobalt transport in/out via permease (no H+), periplasmatic | Co2+ [cytosol] <=> Co2+ [periplasm] | several | - | - | -
CRNtex: L-Carnitine diffusion extracellular to periplasm | L-Carnitine [extracellular space] <=> L-Carnitine [periplasm] | several | - | - | -
CRNt7pp: Carnitine/butyrobetaine antiporter, periplasmatic | L-Carnitine [periplasm] + gamma-butyrobetaine [cytosol] <=> L-Carnitine [cytosol] + gamma-butyrobetaine [periplasm] | several | - | - | -
GBBTNtex: gamma-butyrobetaine diffusion extracellular to periplasm | gamma-butyrobetaine [extracellular space] <=> gamma-butyrobetaine [periplasm] | several | - | - | -
CRVSM1tepp: beta-glucuronidase reaction product export cerivastatin-M1, periplasmatic | cerivastatin-M1 [cytosol] => cerivastatin-M1 [periplasm] | several | - | - | -
CRVSM1tex: cerivastatin-M1 diffusion extracellular to periplasm | cerivastatin-M1 [extracellular space] <=> cerivastatin-M1 [periplasm] | several | - | - | -